Histidine metabolism - Histophilus somni 129PT
KEGG pathway hso00340
Organism: Histophilus somni 129PT (Prokaryotes > Bacteria > other Gammaproteobacteria > Histophilus)
Projected from a reference pathway through KEGG orthologs, so not all of it need apply to this organism.
Class: Metabolism > Amino acid metabolism

[Reactions]
3-(Imidazol-4-yl)-2-oxopropyl phosphate <=> L-Histidinol phosphate. L-Histidinol phosphate + 2-Oxoglutarate <=> 3-(Imidazol-4-yl)-2-oxopropyl phosphate + L-Glutamate (R03243, EC 2.6.1.9). Catalysed by histidinol-phosphate aminotransferase: hisC (HS_0612).

[Other genes on the map]
visC (HS_0680): 2-octaprenyl-3-methyl-6-methoxy-1,4-benzoquinol hydroxylase [K00492, K18800; EC 1.14.13.212, 1.14.13.240]
